Reactions with no subsystem in Coprococcus sp. 2789STDY5608819 / [Clostridium] sp. CAG:264 (metagenomic species pangenome msp_0133) (part 1 of 3)
Subsystem of Gut microbiome atlas model msp_0133, a genome-scale metabolic model of Coprococcus sp. 2789STDY5608819 / [Clostridium] sp. CAG:264 (metagenomic species pangenome msp_0133). It holds 587 reactions.

- Phosphate + PPi → H2O + Triphosphate in the cytosol. Triphosphate phosphohydrolase (EC 3.6.1.25, 3.6.1.1), no gene assigned.
- ADP + H+ + Triphosphate → ATP + PPi in the cytosol. ATP:polyphosphate phosphotransferase (EC 2.7.4.1), no gene assigned.
- AMP + H+ + Triphosphate ⇌ ADP + PPi in the cytosol. adenylate kinase (Inorganic triphosphate) (EC 2.7.4.3), no gene assigned.
- H2O + Adenosine 3-5-bisphosphate → Phosphate + AMP + H+ in the cytosol. Adenosine 3',5'-bisphosphate 3'(2')-phosphohydrolase (EC 3.1.3.7), no gene assigned.
- CoA + 2-Amino-acetoacetate → Acetyl-CoA + Glycine in the cytosol. Acetyl-CoA:glycine C-acetyltransferase (EC 2.3.1.29), no gene assigned.
- Acetyl-CoA + Citrate ⇌ Acetate + (3S)-Citryl-CoA in the cytosol. Acetyl-CoA:citrate CoA-transferase (EC 2.8.3.10), no gene assigned.
- Selenocysteine + O-Acetylhomoserine ⇌ Acetate + H+ + Selenocystathionine in the cytosol. O-Acetylhomoserine succinate-lyase (adding cysteine) (EC 2.5.1.48), no gene assigned.
- Acetate + Acyl-CoA ⇌ Acetyl-CoA + Alkanate in the cytosol. Acyl-CoA:acetate CoA-transferase (EC 2.8.3.8), no gene assigned.
- Acetyl-CoA + Maltose → CoA + Acetyl-maltose in the cytosol. Acetyl-CoA:maltose O-acetyltransferase (EC 2.3.1.79), no gene assigned.
- Acetyl-CoA + Bekanamycin → CoA + H+ + N6'-Acetylkanamycin-B in the cytosol. Acetyl-CoA:kanamycin-B N6'-acetyltransferase (EC 2.3.1.82), no gene assigned.
- Acetyl-CoA + Chloramphenicol → CoA + Chloramphenicol 3-acetate in the cytosol. Acetyl-CoA:chloramphenicol O3-acetyltransferase (EC 2.3.1.28), no gene assigned.
- 14 NADPH + Acetyl-CoA + 20 H+ + 7 Malonyl-CoA → 6 H2O + 14 NADP + 8 CoA + 7 CO2 + Palmitate in the cytosol. KAS8 (EC 2.3.1.41), no gene assigned.
- 12 NADPH + Acetyl-CoA + 17 H+ + 6 Malonyl-CoA → 5 H2O + 12 NADP + 7 CoA + 6 CO2 + Myristic acid in the cytosol. b-ketoacyl synthetase (n-C14:0) (EC 2.3.1.41), no gene assigned.
- Acetyl-CoA + Carboxybiotin-carboxyl-carrier protein → Malonyl-CoA + Holo-[carboxylase] in the cytosol. Acetyl-CoA:carbon-dioxide ligase (ADP-forming) (EC 6.4.1.2), no gene assigned.
- 10 NADPH + 14 H+ + 5 Malonyl-CoA + Isobutyryl-CoA → 4 H2O + 10 NADP + 6 CoA + 5 CO2 + fa1 in the cytosol. KAS1 (EC 2.3.1.41), no gene assigned.
- ATP + CoA + H+ + fa1 → PPi + AMP + fa1coa in the cytosol. FACOAL140(ISO) (EC 6.2.1.3), no gene assigned.
- Glycerol-3-phosphate + 0.1 Palmitoyl-CoA + 0.03 strcoa + 0.03 Myristoyl-CoA + 0.07 fa11coa + 0.17 fa12coa + 0.01 fa1coa + 0.2 fa3coa + 0.34 fa4coa + 0.05 fa6coa ⇌ CoA + 0.01 1ag3p_BS in the cytosol. G3POA_BS (EC 2.3.1.15), no gene assigned.
- Glycerol-3-phosphate + 0.1 Palmitoyl-CoA + 0.03 strcoa + 0.03 Myristoyl-CoA + 0.07 Iso-C17:0 CoA + 0.17 Anteiso-C17:0 CoA + 0.01 Iso-C14:0 CoA + 0.2 Iso-C15:0 CoA + 0.34 Anteiso-C15:0 CoA + 0.05 Iso-C16:0 CoA ⇌ CoA + 0.01 1ag3p_BS in the cytosol. glycerol-3-phosphate O-acyltransferase (EC 2.3.1.15), no gene assigned.
- Glycerol-3-phosphate + fa1coa → CoA + 1-isotetradecanoyl-sn-glycerol 3-phosphate in the cytosol. isotetradecanoyl-glycerol-3-phosphate O-acyltransferase (EC 2.3.1.15), no gene assigned.
- fa1coa + 1-isotetradecanoyl-sn-glycerol 3-phosphate → CoA + 1,2-diisotetradecanoyl-sn-glycerol 3-phosphate in the cytosol. isotetradecanoyl-1-acylglycerol-3-phosphate O-acyltransferase (EC 2.3.1.51), no gene assigned.
- CTP + 1,2-diisotetradecanoyl-sn-glycerol 3-phosphate ⇌ PPi + CDP-1,2-diisotetradecanoylglycerol in the cytosol. isotetradecanoyl-phosphatidate cytidylyltransferase (EC 2.7.7.41), no gene assigned.
- L-Serine + CDP-1,2-diisotetradecanoylglycerol → CMP + H+ + Diisotetradecanoylphosphatidylserine in the cytosol. isotetradecanoyl-CDPdiacylglycerol-serine O-phosphatidyltransferase (EC 2.7.8.8), no gene assigned.
- Glycerol-3-phosphate + CDP-1,2-diisotetradecanoylglycerol → CMP + Diisotetradecanoylphosphatidylglycerophosphate in the cytosol. isotetradecanoyl-CDPdiacylglycerol:sn-glycerol-3-phosphate 3-phosphatidyltransferase (EC 2.7.8.5), no gene assigned.
- ATP + CoA + H+ + fa1 → PPi + AMP + Iso-C14:0 CoA in the cytosol. fatty-acid--CoA ligase (Iso-C14:0) (EC 6.2.1.3), no gene assigned.
- 12 NADPH + 17 H+ + 6 Malonyl-CoA + Isovaleryl-CoA → 5 H2O + 12 NADP + 7 CoA + 6 CO2 + fa11 in the cytosol. KAS11 (EC 2.3.1.41), no gene assigned.
- ATP + CoA + H+ + fa11 → PPi + AMP + fa11coa in the cytosol. FACOAL170(ISO) (EC 6.2.1.3), no gene assigned.
- Glycerol-3-phosphate + fa11coa → CoA + 1-isoheptadecanoyl-sn-glycerol 3-phosphate in the cytosol. isoheptadecanoyl-glycerol-3-phosphate O-acyltransferase (EC 2.3.1.15), no gene assigned.
- fa11coa + 1-isoheptadecanoyl-sn-glycerol 3-phosphate → CoA + 1,2-diisoheptadecanoyl-sn-glycerol 3-phosphate in the cytosol. isoheptadecanoyl-1-acylglycerol-3-phosphate O-acyltransferase (EC 2.3.1.51), no gene assigned.
- CTP + 1,2-diisoheptadecanoyl-sn-glycerol 3-phosphate ⇌ PPi + CDP-1,2-diisoheptadecanoylglycerol in the cytosol. isoheptadecanoyl-phosphatidate cytidylyltransferase (EC 2.7.7.41), no gene assigned.
- L-Serine + CDP-1,2-diisoheptadecanoylglycerol → CMP + H+ + Diisoheptadecanoylphosphatidylserine in the cytosol. isoheptadecanoyl-CDPdiacylglycerol-serine O-phosphatidyltransferase (EC 2.7.8.8), no gene assigned.
- Glycerol-3-phosphate + CDP-1,2-diisoheptadecanoylglycerol → CMP + Diisoheptadecanoylphosphatidylglycerophosphate in the cytosol. isoheptadecanoyl-CDPdiacylglycerol:sn-glycerol-3-phosphate 3-phosphatidyltransferase (EC 2.7.8.5), no gene assigned.
- ATP + CoA + H+ + fa11 → PPi + AMP + Iso-C17:0 CoA in the cytosol. fatty-acid--CoA ligase (Iso-C17:0) (EC 6.2.1.3), no gene assigned.
- 12 NADPH + 17 H+ + 6 Malonyl-CoA + 2-Methylbutyryl-CoA → 5 H2O + 12 NADP + 7 CoA + 6 CO2 + fa12 in the cytosol. KAS12 (EC 2.3.1.41), no gene assigned.
- ATP + CoA + H+ + fa12 → PPi + AMP + fa12coa in the cytosol. FACOAL170(anteiso) (EC 6.2.1.3), no gene assigned.
- Glycerol-3-phosphate + fa12coa → CoA + 1-anteisoheptadecanoyl-sn-glycerol 3-phosphate in the cytosol. anteisoheptadecanoyl-glycerol-3-phosphate O-acyltransferase (EC 2.3.1.15), no gene assigned.
- fa12coa + 1-anteisoheptadecanoyl-sn-glycerol 3-phosphate → CoA + 1,2-dianteisoheptadecanoyl-sn-glycerol 3-phosphate in the cytosol. anteisoheptadecanoyl-1-acylglycerol-3-phosphate O-acyltransferase (EC 2.3.1.51), no gene assigned.
- CTP + 1,2-dianteisoheptadecanoyl-sn-glycerol 3-phosphate ⇌ PPi + CDP-1,2-dianteisoheptadecanoylglycerol in the cytosol. anteisoheptadecanoyl-phosphatidate cytidylyltransferase (EC 2.7.7.41), no gene assigned.
- L-Serine + CDP-1,2-dianteisoheptadecanoylglycerol → CMP + H+ + Dianteisoheptadecanoylphosphatidylserine in the cytosol. anteisoheptadecanoyl-CDPdiacylglycerol-serine O-phosphatidyltransferase (EC 2.7.8.8), no gene assigned.
- Glycerol-3-phosphate + CDP-1,2-dianteisoheptadecanoylglycerol → CMP + Dianteisoheptadecanoylphosphatidylglycerophosphate in the cytosol. anteisoheptadecanoyl-CDPdiacylglycerol:sn-glycerol-3-phosphate 3-phosphatidyltransferase (EC 2.7.8.5), no gene assigned.
- ATP + CoA + H+ + fa12 → PPi + AMP + Anteiso-C17:0 CoA in the cytosol. fatty-acid--CoA ligase (anteiso-C17:0) (EC 6.2.1.3), no gene assigned.
- 10 NADPH + 14 H+ + 5 Malonyl-CoA + Isovaleryl-CoA → 4 H2O + 10 NADP + 6 CoA + 5 CO2 + fa3 in the cytosol. KAS3 (EC 2.3.1.41), no gene assigned.
- ATP + CoA + H+ + fa3 → PPi + AMP + fa3coa in the cytosol. FACOAL150(ISO) (EC 6.2.1.3), no gene assigned.
- Glycerol-3-phosphate + fa3coa → CoA + 1-isopentadecanoyl-sn-glycerol 3-phosphate in the cytosol. isopentadecanoyl-glycerol-3-phosphate O-acyltransferase (EC 2.3.1.15), no gene assigned.
- fa3coa + 1-isopentadecanoyl-sn-glycerol 3-phosphate → CoA + 1,2-diisopentadecanoyl-sn-glycerol 3-phosphate in the cytosol. isopentadecanoyl-1-acylglycerol-3-phosphate O-acyltransferase (EC 2.3.1.51), no gene assigned.
- CTP + 1,2-diisopentadecanoyl-sn-glycerol 3-phosphate ⇌ PPi + CDP-1,2-diisopentadecanoylglycerol in the cytosol. isopentadecanoyl-phosphatidate cytidylyltransferase (EC 2.7.7.41), no gene assigned.
- L-Serine + CDP-1,2-diisopentadecanoylglycerol → CMP + H+ + Diisopentadecanoylphosphatidylserine in the cytosol. isopentadecanoyl-CDPdiacylglycerol-serine O-phosphatidyltransferase (EC 2.7.8.8), no gene assigned.
- Glycerol-3-phosphate + CDP-1,2-diisopentadecanoylglycerol → CMP + Diisopentadecanoylphosphatidylglycerophosphate in the cytosol. isopentadecanoyl-CDPdiacylglycerol:sn-glycerol-3-phosphate 3-phosphatidyltransferase (EC 2.7.8.5), no gene assigned.
- ATP + CoA + H+ + fa3 → PPi + AMP + Iso-C15:0 CoA in the cytosol. fatty-acid--CoA ligase (Iso-C15:0) (EC 6.2.1.3), no gene assigned.
- 10 NADPH + 14 H+ + 5 Malonyl-CoA + 2-Methylbutyryl-CoA → 4 H2O + 10 NADP + 6 CoA + 5 CO2 + fa4 in the cytosol. KAS4 (EC 2.3.1.41), no gene assigned.
- ATP + CoA + H+ + fa4 → PPi + AMP + fa4coa in the cytosol. FACOAL150(anteiso) (EC 6.2.1.3), no gene assigned.
- Glycerol-3-phosphate + fa4coa → CoA + 1-anteisopentadecanoyl-sn-glycerol 3-phosphate in the cytosol. anteisopentadecanoyl-glycerol-3-phosphate O-acyltransferase (EC 2.3.1.15), no gene assigned.
- fa4coa + 1-anteisopentadecanoyl-sn-glycerol 3-phosphate → CoA + 1,2-dianteisopentadecanoyl-sn-glycerol 3-phosphate in the cytosol. anteisopentadecanoyl-1-acylglycerol-3-phosphate O-acyltransferase (EC 2.3.1.51), no gene assigned.
- CTP + 1,2-dianteisopentadecanoyl-sn-glycerol 3-phosphate ⇌ PPi + CDP-1,2-dianteisopentadecanoylglycerol in the cytosol. anteisopentadecanoyl-phosphatidate cytidylyltransferase (EC 2.7.7.41), no gene assigned.
- L-Serine + CDP-1,2-dianteisopentadecanoylglycerol → CMP + H+ + Dianteisopentadecanoylphosphatidylserine in the cytosol. anteisopentadecanoyl-CDPdiacylglycerol-serine O-phosphatidyltransferase (EC 2.7.8.8), no gene assigned.
- Glycerol-3-phosphate + CDP-1,2-dianteisopentadecanoylglycerol → CMP + Dianteisopentadecanoylphosphatidylglycerophosphate in the cytosol. anteisopentadecanoyl-CDPdiacylglycerol:sn-glycerol-3-phosphate 3-phosphatidyltransferase (EC 2.7.8.5), no gene assigned.
- ATP + CoA + H+ + fa4 → PPi + AMP + Anteiso-C15:0 CoA in the cytosol. fatty-acid--CoA ligase (anteiso-C15:0) (EC 6.2.1.3), no gene assigned.
- 12 NADPH + 17 H+ + 6 Malonyl-CoA + Isobutyryl-CoA → 5 H2O + 12 NADP + 7 CoA + 6 CO2 + fa6 in the cytosol. KAS6 (EC 2.3.1.41), no gene assigned.
- ATP + CoA + H+ + fa6 → PPi + AMP + fa6coa in the cytosol. FACOAL160(ISO) (EC 6.2.1.3), no gene assigned.
- Glycerol-3-phosphate + fa6coa → CoA + 1-isohexadecanoyl-sn-glycerol 3-phosphate in the cytosol. isohexadecanoyl-glycerol-3-phosphate O-acyltransferase (EC 2.3.1.15), no gene assigned.
- fa6coa + 1-isohexadecanoyl-sn-glycerol 3-phosphate → CoA + 1,2-diisohexadecanoyl-sn-glycerol 3-phosphate in the cytosol. isohexadecanoyl-1-acylglycerol-3-phosphate O-acyltransferase (EC 2.3.1.51), no gene assigned.
- CTP + 1,2-diisohexadecanoyl-sn-glycerol 3-phosphate ⇌ PPi + CDP-1,2-diisohexadecanoylglycerol in the cytosol. isohexadecanoyl-phosphatidate cytidylyltransferase (EC 2.7.7.41), no gene assigned.
- L-Serine + CDP-1,2-diisohexadecanoylglycerol → CMP + H+ + Diisohexadecanoylphosphatidylserine in the cytosol. isohexadecanoyl-CDPdiacylglycerol-serine O-phosphatidyltransferase (EC 2.7.8.8), no gene assigned.
- Glycerol-3-phosphate + CDP-1,2-diisohexadecanoylglycerol → CMP + Diisohexadecanoylphosphatidylglycerophosphate in the cytosol. isohexadecanoyl-CDPdiacylglycerol:sn-glycerol-3-phosphate 3-phosphatidyltransferase (EC 2.7.8.5), no gene assigned.
- ATP + CoA + H+ + fa6 → PPi + AMP + Iso-C16:0 CoA in the cytosol. fatty-acid--CoA ligase (Iso-C16:0) (EC 6.2.1.3), no gene assigned.
- 11 NADPH + 16 H+ + 6 Malonyl-CoA + 2-Methylbutyryl-CoA ⇌ 5 H2O + 11 NADP + 7 CoA + 6 CO2 + Fatty acid (Anteiso-C17:1) in the cytosol. b-ketoacyl synthetase (Anteiso-C17:1) (EC 2.3.1.41), no gene assigned.
- ATP + CoA + Fatty acid (Anteiso-C17:1) → PPi + AMP + Anteiso-C17:1 CoA in the cytosol. fatty-acid--CoA ligase (anteiso-C17:1) (EC 6.2.1.3), no gene assigned.
- 16 NADPH + Acetyl-CoA + 23 H+ + 8 Malonyl-CoA → 7 H2O + 16 NADP + 9 CoA + 8 CO2 + ocdca in the cytosol. b-ketoacyl synthetase (n-C18:0) (EC 2.3.1.41), no gene assigned.
- ATP + CoA + H+ + ocdca → PPi + AMP + strcoa in the cytosol. fatty-acid-CoA ligase (octadecanoate transport via vectoral Co-A coupling) (EC 6.2.1.3), no gene assigned.
- strcoa + 1-octadecanoyl-sn-glycerol 3-phosphate → CoA + 1,2-dioctadecanoyl-sn-glycerol 3-phosphate in the cytosol. stearoyl-1-acylglycerol-3-phosphate O-acyltransferase (EC 2.3.1.51), no gene assigned.
- CTP + 1,2-dioctadecanoyl-sn-glycerol 3-phosphate ⇌ PPi + CDP-1,2-dioctadecanoylglycerol in the cytosol. CDP-diacylglycerol synthetase (n-C18:0) (EC 2.7.7.41), no gene assigned.
- Glycerol-3-phosphate + CDP-1,2-dioctadecanoylglycerol ⇌ CMP + Phosphatidylglycerophosphate dioctadecanoyl in the cytosol. Phosphatidylglycerol synthase (n-C18:0) (EC 2.7.8.5), no gene assigned.
- L-Serine + CDP-1,2-dioctadecanoylglycerol → CMP + H+ + phosphatidylserine dioctadecanoyl in the cytosol. Phosphatidylserine syntase (n-C18:0) (EC 2.7.8.8), no gene assigned.
- 2 H+ + phosphatidylserine dioctadecanoyl ⇌ CO2 + phosphatidylethanolamine dioctadecanoyl in the cytosol. Phosphatidylserine decarboxylase (n-C18:0) (EC 4.1.1.65), no gene assigned.
- H2O + phosphatidylethanolamine dioctadecanoyl ⇌ 3 H+ + ocdca + L-2-Lysophosphatidylethanolamine in the cytosol. Phospholipase A2 (phosphatidylethanolamine, n-C18:0) (periplasm) (EC 3.1.1.4), no gene assigned.
- H2O + H+ + L-2-Lysophosphatidylethanolamine → Glycerophosphoethanolamine + ocdca in the cytosol. Lysophospholipase L1 (2-acylglycerophosphoethanolamine, n-C18:0) (periplasm) (EC 3.1.1.5), no gene assigned.
- H2O + L-2-Lysophosphatidylethanolamine → H+ + Glycerophosphoethanolamine + octadecenoate in the cytosol. Lysophospholipase L1 (2-acylglycerophosphoethanolamine, n-C18:1) (periplasm) (EC 3.1.1.5), no gene assigned.
- ATP + CoA + H+ + octadecenoate → PPi + AMP + Octadecenoyl-CoA in the cytosol. fatty-acid-CoA ligase (octadecenoate transport via vectoral Co-A coupling) (EC 6.2.1.3), no gene assigned.
- H2O + 1,2-dioctadecanoyl-sn-glycerol 3-phosphate → H+ + ocdca + 1-octadecanoyl-sn-glycerol 3-phosphate in the cytosol. Phospholipase A2 (phosphatidate, n-C18:0) (periplasm) (EC 3.1.1.4), no gene assigned.
- Octadecanoyl-ACP + 1-octadecanoyl-sn-glycerol 3-phosphate → ACP + 1,2-dioctadecanoyl-sn-glycerol 3-phosphate in the cytosol. 1-octadecanoyl-sn-glycerol 3-phosphate O-acyltransferase (n-C18:0) (EC 2.3.1.51), no gene assigned.
- CoA + Myristoyl-ACP ⇌ Myristoyl-CoA + ACP in the cytosol. tetradecanoyl-ACP:[acyl-carrier-protein] transferase (EC 2.3.1.1), no gene assigned.
- Glycerol-3-phosphate + Myristoyl-CoA → CoA + 1-tetradecanoyl-sn-glycerol 3-phosphate in the cytosol. myristoyl-glycerol-3-phosphate O-acyltransferase (EC 2.3.1.15), no gene assigned.
- Myristoyl-ACP + 1-tetradecanoyl-sn-glycerol 3-phosphate → ACP + 1,2-ditetradecanoyl-sn-glycerol 3-phosphate in the cytosol. 1-tetradecanoyl-sn-glycerol 3-phosphate O-acyltransferase (n-C14:0) (EC 2.3.1.51), no gene assigned.
- Tetradecenoyl-ACP + 1-tetradec-7-enoyl-sn-glycerol 3-phosphate ⇌ ACP + 1,2-ditetradec-7-enoyl-sn-glycerol 3-phosphate in the cytosol. 1-tetradec-7-enoyl-sn-glycerol 3-phosphate O-acyltransferase (n-C14:1) (EC 2.3.1.51), no gene assigned.
- Octadecenoyl-ACP + 1-octadec-11-enoyl-sn-glycerol 3-phosphate ⇌ ACP + 1,2-dioctadec-11-enoyl-sn-glycerol 3-phosphate in the cytosol. 1-octadec-7-enoyl-sn-glycerol 3-phosphate O-acyltransferase (n-C18:1) (EC 2.3.1.51), no gene assigned.
- Glycerol-3-phosphate + Tetradecenoyl-ACP ⇌ ACP + 1-tetradec-7-enoyl-sn-glycerol 3-phosphate in the cytosol. glycerol-3-phosphate acyltransferase (C14:1) (EC 2.3.1.15), no gene assigned.
- Glycerol-3-phosphate + Octadecenoyl-ACP ⇌ ACP + 1-octadec-11-enoyl-sn-glycerol 3-phosphate in the cytosol. glycerol-3-phosphate acyltransferase (C18:1) (EC 2.3.1.15), no gene assigned.
- 6 NADPH + 9 H+ + 3 Malonyl-acyl-carrierprotein- + Iso-C7:0 ACP ⇌ 3 H2O + 6 NADP + 3 CO2 + 3 ACP + Iso-C13:0 ACP in the cytosol. b-ketoacyl synthetase (Iso-C13:0) (EC 2.3.1.41), no gene assigned.
- 8 NADPH + 12 H+ + 4 Malonyl-acyl-carrierprotein- + Iso-C6:0 ACP ⇌ 4 H2O + 8 NADP + 4 CO2 + 4 ACP + Iso-C14:0 ACP in the cytosol. b-ketoacyl synthetase (Iso-C14:0) (EC 2.3.1.41), no gene assigned.
- 8 NADPH + 12 H+ + 4 Malonyl-acyl-carrierprotein- + Iso-C7:0 ACP ⇌ 4 H2O + 8 NADP + 4 CO2 + 4 ACP + iso-C15:0 ACP in the cytosol. b-ketoacyl synthetase (Iso-C15:0) (EC 2.3.1.41), no gene assigned.
- 10 NADPH + 15 H+ + 5 Malonyl-acyl-carrierprotein- + Fatty Acid (n-C5:0 ACP) ⇌ 5 H2O + 10 NADP + 5 CO2 + 5 ACP + pentadecanoyl-ACP (n-C15:0ACP) in the cytosol. b-ketoacyl synthetase (C15:0) (EC 2.3.1.41), no gene assigned.
- 10 NADPH + 15 H+ + 5 Malonyl-acyl-carrierprotein- + Iso-C6:0 ACP ⇌ 5 H2O + 10 NADP + 5 CO2 + 5 ACP + Iso-C16:0 ACP in the cytosol. b-ketoacyl synthetase (Iso-C16:0) (EC 2.3.1.41), no gene assigned.
- 10 NADPH + 15 H+ + 5 Malonyl-acyl-carrierprotein- + Iso-C7:0 ACP ⇌ 5 H2O + 10 NADP + 5 CO2 + 5 ACP + Iso-C17:0 ACP in the cytosol. b-ketoacyl synthetase (Iso-C17:0) (EC 2.3.1.41), no gene assigned.
- 12 NADPH + 18 H+ + 6 Malonyl-acyl-carrierprotein- + Fatty Acid (n-C5:0 ACP) ⇌ 6 H2O + 12 NADP + 6 CO2 + 6 ACP + heptadecanoyl-ACP (n-C17:0ACP) in the cytosol. b-ketoacyl synthetase (C17:0) (EC 2.3.1.41), no gene assigned.
- H2O + 1-octadec-11-enoyl-sn-glycerol 3-phosphate → H+ + Glycerol-3-phosphate + octadecenoate in the cytosol. Lysophospholipase L1 (2-acylglycerophosphotidate, n-C18:1) (periplasm) (EC 3.1.1.5), no gene assigned.
- Glycerol-3-phosphate + Dodecanoyl-ACP → ACP + 1-dodecanoyl-sn-glycerol 3-phosphate in the cytosol. glycerol-3-phosphate acyltransferase (C12:0) (EC 2.3.1.15), no gene assigned.
- Dodecanoyl-ACP + 1-dodecanoyl-sn-glycerol 3-phosphate → ACP + 1,2-didodecanoyl-sn-glycerol 3-phosphate in the cytosol. 1-tetradecanoyl-sn-glycerol 3-phosphate O-acyltransferase (n-C12:0) (EC 2.3.1.51), no gene assigned.
- CTP + 1,2-didodecanoyl-sn-glycerol 3-phosphate ⇌ PPi + CDP-1,2-didodecanoylglycerol in the cytosol. CDP-diacylglycerol synthetase (n-C12:0) (EC 2.7.7.41), no gene assigned.
- Glycerol-3-phosphate + CDP-1,2-didodecanoylglycerol ⇌ CMP + Phosphatidylglycerophosphate didodecanoyl in the cytosol. Phosphatidylglycerol synthase (n-C12:0) (EC 2.7.8.5), no gene assigned.
- L-Serine + CDP-1,2-didodecanoylglycerol → CMP + H+ + phosphatidylserine didodecanoyl in the cytosol. Phosphatidylserine syntase (n-C12:0) (EC 2.7.8.8), no gene assigned.
- 2 H+ + phosphatidylserine didodecanoyl ⇌ CO2 + phosphatidylethanolamine didodecanoyl in the cytosol. Phosphatidylserine decarboxylase (n-C12:0) (EC 4.1.1.65), no gene assigned.
- H2O + phosphatidylethanolamine didodecanoyl → H+ + ddca + 1-Acyl-sn-glycero-3-phosphoethanolamine dodecanoyl in the cytosol. Phospholipase A2 (phosphatidylethanolamine, n-C12:0) (periplasm) (EC 3.1.1.4), no gene assigned.
- ATP + CoA + H+ + ddca → PPi + AMP + Lauroyl-CoA in the cytosol. fatty-acid-CoA ligase (dodecanoate transport via vectoral Co-A coupling) (EC 6.2.1.3), no gene assigned.
- H2O + 1-Acyl-sn-glycero-3-phosphoethanolamine dodecanoyl → H+ + Glycerophosphoethanolamine + ddca in the cytosol. Lysophospholipase L1 (2-acylglycerophosphoethanolamine, n-C12:0) (periplasm) (EC 3.1.1.5), no gene assigned.
- H2O + 1,2-didodecanoyl-sn-glycerol 3-phosphate → H+ + ddca + 1-dodecanoyl-sn-glycerol 3-phosphate in the cytosol. Phospholipase A2 (phosphatidate, n-C12:0) (periplasm) (EC 3.1.1.4), no gene assigned.
- H2O + 1-dodecanoyl-sn-glycerol 3-phosphate → H+ + Glycerol-3-phosphate + ddca in the cytosol. Lysophospholipase L1 (2-acylglycerophosphotidate, n-C12:0) (periplasm) (EC 3.1.1.5), no gene assigned.
- Glycerol-3-phosphate + Myristoyl-ACP → ACP + 1-tetradecanoyl-sn-glycerol 3-phosphate in the cytosol. glycerol-3-phosphate acyltransferase (C14:0) (EC 2.3.1.15), no gene assigned.
- H2O + 1-tetradecanoyl-sn-glycerol 3-phosphate → H+ + Glycerol-3-phosphate + Myristic acid in the cytosol. Lysophospholipase L1 (2-acylglycerophosphotidate, n-C14:0) (periplasm) (EC 3.1.1.5), no gene assigned.
- Glycerol-3-phosphate + Palmitoyl-ACP → ACP + 1-hexadecanoyl-sn-glycerol 3-phosphate in the cytosol. glycerol-3-phosphate acyltransferase (C16:0) (EC 2.3.1.15), no gene assigned.
- Palmitoyl-ACP + 1-hexadecanoyl-sn-glycerol 3-phosphate → ACP + 1,2-dihexadecanoyl-sn-glycerol 3-phosphate in the cytosol. 1-hexadecanoyl-sn-glycerol 3-phosphate O-acyltransferase (n-C16:0) (EC 2.3.1.51), no gene assigned.
- CTP + 1,2-dihexadecanoyl-sn-glycerol 3-phosphate ⇌ PPi + CDP-1,2-dihexadecanoylglycerol in the cytosol. CDP-diacylglycerol synthetase (n-C16:0) (EC 2.7.7.41), no gene assigned.
- Glycerol-3-phosphate + CDP-1,2-dihexadecanoylglycerol → CMP + Phosphatidylglycerophosphate dihexadecanoyl in the cytosol. Phosphatidylglycerol synthase (n-C16:0) (EC 2.7.8.5), no gene assigned.
- L-Serine + CDP-1,2-dihexadecanoylglycerol → CMP + H+ + phosphatidylserine dihexadecanoyl in the cytosol. Phosphatidylserine syntase (n-C16:0) (EC 2.7.8.8), no gene assigned.
- 2 H+ + phosphatidylserine dihexadecanoyl ⇌ CO2 + phosphatidylethanolamine dihexadecanoyl in the cytosol. Phosphatidylserine decarboxylase (n-C16:0) (EC 4.1.1.65), no gene assigned.
- H2O + phosphatidylethanolamine dihexadecanoyl → H+ + Palmitate + 1-Acyl-sn-glycero-3-phosphoethanolamine hexadecanoyl in the cytosol. Phospholipase A2 (phosphatidylethanolamine, n-C16:0) (periplasm) (EC 3.1.1.4), no gene assigned.
- H2O + 1-Acyl-sn-glycero-3-phosphoethanolamine hexadecanoyl → H+ + Palmitate + Glycerophosphoethanolamine in the cytosol. Lysophospholipase L1 (2-acylglycerophosphoethanolamine, n-C16:0) (periplasm) (EC 3.1.1.5), no gene assigned.
- H2O + 1,2-dihexadecanoyl-sn-glycerol 3-phosphate → H+ + Palmitate + 1-hexadecanoyl-sn-glycerol 3-phosphate in the cytosol. Phospholipase A2 (phosphatidate, n-C16:0) (periplasm) (EC 3.1.1.4), no gene assigned.
- H2O + 1-hexadecanoyl-sn-glycerol 3-phosphate → H+ + Glycerol-3-phosphate + Palmitate in the cytosol. Lysophospholipase L1 (2-acylglycerophosphotidate, n-C16:0) (periplasm) (EC 3.1.1.5), no gene assigned.
- Glycerol-3-phosphate + Hexadecenoyl-ACP → ACP + 1-hexadec-9-enoyl-sn-glycerol 3-phosphate in the cytosol. glycerol-3-phosphate acyltransferase (C16:1) (EC 2.3.1.15), no gene assigned.
- Hexadecenoyl-ACP + 1-hexadec-9-enoyl-sn-glycerol 3-phosphate → ACP + 1,2-dihexadec-9-enoyl-sn-glycerol 3-phosphate in the cytosol. 1-hexadec-7-enoyl-sn-glycerol 3-phosphate O-acyltransferase (n-C16:1) (EC 2.3.1.51), no gene assigned.
- CTP + 1,2-dihexadec-9-enoyl-sn-glycerol 3-phosphate ⇌ PPi + CDP-1,2-dihexadec-9-enoylglycerol in the cytosol. CDP-diacylglycerol synthetase (n-C16:1) (EC 2.7.7.41), no gene assigned.
- Glycerol-3-phosphate + CDP-1,2-dihexadec-9-enoylglycerol ⇌ CMP + Phosphatidylglycerophosphate dihexadec-9-enoyl in the cytosol. Phosphatidylglycerol synthase (n-C16:1) (EC 2.7.8.5), no gene assigned.
- L-Serine + CDP-1,2-dihexadec-9-enoylglycerol → CMP + H+ + phosphatidylserine dihexadec-9-enoyl in the cytosol. Phosphatidylserine syntase (n-C16:1) (EC 2.7.8.8), no gene assigned.
- 2 H+ + phosphatidylserine dihexadec-9-enoyl ⇌ CO2 + phosphatidylethanolamine dihexadec-9enoyl in the cytosol. Phosphatidylserine decarboxylase (n-C16:1) (EC 4.1.1.65), no gene assigned.
- H2O + phosphatidylethanolamine dihexadec-9enoyl → H+ + hexadecenoate + 1-Acyl-sn-glycero-3-phosphoethanolamine hexadec-9-enoyl in the cytosol. Phospholipase A2 (phosphatidylethanolamine, n-C16:1) (periplasm) (EC 3.1.1.4), no gene assigned.
- ATP + CoA + H+ + hexadecenoate → PPi + AMP + Hexadecenoyl-CoA in the cytosol. fatty-acid-CoA ligase (hexadecenoate transport via vectoral Co-A coupling) (EC 6.2.1.3), no gene assigned.
- H2O + 1-Acyl-sn-glycero-3-phosphoethanolamine hexadec-9-enoyl → H+ + Glycerophosphoethanolamine + hexadecenoate in the cytosol. Lysophospholipase L1 (2-acylglycerophosphoethanolamine, n-C16:1) (periplasm) (EC 3.1.1.5), no gene assigned.
- H2O + 1,2-dihexadec-9-enoyl-sn-glycerol 3-phosphate → H+ + hexadecenoate + 1-hexadec-9-enoyl-sn-glycerol 3-phosphate in the cytosol. Phospholipase A2 (phosphatidate, n-C16:1) (periplasm) (EC 3.1.1.4), no gene assigned.
- H2O + 1-hexadec-9-enoyl-sn-glycerol 3-phosphate → H+ + Glycerol-3-phosphate + hexadecenoate in the cytosol. Lysophospholipase L1 (2-acylglycerophosphotidate, n-C16:1) (periplasm) (EC 3.1.1.5), no gene assigned.
- Glycerol-3-phosphate + Octadecanoyl-ACP → ACP + 1-octadecanoyl-sn-glycerol 3-phosphate in the cytosol. glycerol-3-phosphate acyltransferase (C18:0) (EC 2.3.1.15), no gene assigned.
- H2O + 1-octadecanoyl-sn-glycerol 3-phosphate → H+ + Glycerol-3-phosphate + ocdca in the cytosol. Lysophospholipase L1 (2-acylglycerophosphotidate, n-C18:0) (periplasm) (EC 3.1.1.5), no gene assigned.
- Glycerol-3-phosphate + CDP-1,2-ditetradecanoylglycerol ⇌ CMP + Phosphatidylglycerophosphate ditetradecanoyl in the cytosol. Phosphatidylglycerol synthase (n-C14:0) (EC 2.7.8.5), no gene assigned.
- Glycerol-3-phosphate + CDP-1,2-ditetradec-7-enoylglycerol ⇌ CMP + Phosphatidylglycerophosphate ditetradec-7-enoyl in the cytosol. Phosphatidylglycerol synthase (n-C14:1) (EC 2.7.8.5), no gene assigned.
- Glycerol-3-phosphate + CDP-1,2-dioctadec-11-enoylglycerol ⇌ CMP + Phosphatidylglycerophosphate dioctadec-11-enoyl in the cytosol. Phosphatidylglycerol synthase (n-C18:1) (EC 2.7.8.5), no gene assigned.
- Glycerol-3-phosphate + Palmitoyl-CoA → CoA + 1-hexadecanoyl-sn-glycerol 3-phosphate in the cytosol. palmitoyl-glycerol-3-phosphate O-acyltransferase (EC 2.3.1.15), no gene assigned.
- Palmitoyl-CoA + 1-hexadecanoyl-sn-glycerol 3-phosphate → CoA + 1,2-dihexadecanoyl-sn-glycerol 3-phosphate in the cytosol. palmitoyl-1-acylglycerol-3-phosphate O-acyltransferase (EC 2.3.1.51), no gene assigned.
- Myristoyl-CoA + 1-tetradecanoyl-sn-glycerol 3-phosphate → CoA + 1,2-ditetradecanoyl-sn-glycerol 3-phosphate in the cytosol. myristoyl-1-acylglycerol-3-phosphate O-acyltransferase (EC 2.3.1.51), no gene assigned.
- CTP + 1,2-ditetradecanoyl-sn-glycerol 3-phosphate ⇌ PPi + CDP-1,2-ditetradecanoylglycerol in the cytosol. CDP-diacylglycerol synthetase (n-C14:0) (EC 2.7.7.41), no gene assigned.
- L-Serine + CDP-1,2-ditetradecanoylglycerol → CMP + H+ + phosphatidylserine ditetradecanoyl in the cytosol. Phosphatidylserine syntase (n-C14:0) (EC 2.7.8.8), no gene assigned.
- 2 H+ + phosphatidylserine ditetradecanoyl ⇌ CO2 + phosphatidylethanolamine ditetradecanoyl in the cytosol. Phosphatidylserine decarboxylase (n-C14:0) (EC 4.1.1.65), no gene assigned.
- H2O + phosphatidylethanolamine ditetradecanoyl → H+ + Myristic acid + 1-Acyl-sn-glycero-3-phosphoethanolamine tetradecanoyl in the cytosol. Phospholipase A2 (phosphatidylethanolamine, n-C14:0) (periplasm) (EC 3.1.1.4), no gene assigned.
- H2O + 1-Acyl-sn-glycero-3-phosphoethanolamine tetradecanoyl → H+ + Glycerophosphoethanolamine + Myristic acid in the cytosol. Lysophospholipase L1 (2-acylglycerophosphoethanolamine, n-C14:0) (periplasm) (EC 3.1.1.5), no gene assigned.
- H2O + 1,2-ditetradecanoyl-sn-glycerol 3-phosphate → H+ + Myristic acid + 1-tetradecanoyl-sn-glycerol 3-phosphate in the cytosol. Phospholipase A2 (phosphatidate, n-C14:0) (periplasm) (EC 3.1.1.4), no gene assigned.
- H2O + 1-tetradec-7-enoyl-sn-glycerol 3-phosphate → H+ + Glycerol-3-phosphate + tetradecenoate in the cytosol. Lysophospholipase L1 (2-acylglycerophosphotidate, n-C14:1) (periplasm) (EC 3.1.1.5), no gene assigned.
- ATP + CoA + H+ + tetradecenoate → PPi + AMP + Tetradecenoyl-CoA in the cytosol. fatty-acid-CoA ligase (tetradecenoate transport via vectoral Co-A coupling) (EC 6.2.1.3), no gene assigned.
- CTP + 1,2-dioctadec-11-enoyl-sn-glycerol 3-phosphate ⇌ PPi + CDP-1,2-dioctadec-11-enoylglycerol in the cytosol. CDP-diacylglycerol synthetase (n-C18:1) (EC 2.7.7.41), no gene assigned.
- L-Serine + CDP-1,2-dioctadec-11-enoylglycerol → CMP + H+ + phosphatidylserine dioctadec-11-enoyl in the cytosol. Phosphatidylserine syntase (n-C18:1) (EC 2.7.8.8), no gene assigned.
- 2 H+ + phosphatidylserine dioctadec-11-enoyl ⇌ CO2 + phosphatidylethanolamine dioctadec-11-enoyl in the cytosol. Phosphatidylserine decarboxylase (n-C18:1) (EC 4.1.1.65), no gene assigned.
- H2O + phosphatidylethanolamine dioctadec-11-enoyl → H+ + L-2-Lysophosphatidylethanolamine + octadecenoate in the cytosol. Phospholipase A2 (phosphatidylethanolamine, n-C18:1) (periplasm) (EC 3.1.1.4), no gene assigned.
- H2O + 1,2-dioctadec-11-enoyl-sn-glycerol 3-phosphate → H+ + octadecenoate + 1-octadec-11-enoyl-sn-glycerol 3-phosphate in the cytosol. Phospholipase A2 (phosphatidate, n-C18:1) (periplasm) (EC 3.1.1.4), no gene assigned.
- CTP + 1,2-ditetradec-7-enoyl-sn-glycerol 3-phosphate ⇌ PPi + CDP-1,2-ditetradec-7-enoylglycerol in the cytosol. CDP-diacylglycerol synthetase (n-C14:1) (EC 2.7.7.41), no gene assigned.
- L-Serine + CDP-1,2-ditetradec-7-enoylglycerol → CMP + H+ + phosphatidylserine ditetradec-7-enoyl in the cytosol. Phosphatidylserine syntase (n-C14:1) (EC 2.7.8.8), no gene assigned.
- 2 H+ + phosphatidylserine ditetradec-7-enoyl ⇌ CO2 + phosphatidylethanolamine ditetradec-7-enoyl in the cytosol. Phosphatidylserine decarboxylase (n-C14:1) (EC 4.1.1.65), no gene assigned.
- H2O + phosphatidylethanolamine ditetradec-7-enoyl → H+ + tetradecenoate + 1-Acyl-sn-glycero-3-phosphoethanolamine tetradec-7-enoyl in the cytosol. Phospholipase A2 (phosphatidylethanolamine, n-C14:1) (periplasm) (EC 3.1.1.4), no gene assigned.
- H2O + 1-Acyl-sn-glycero-3-phosphoethanolamine tetradec-7-enoyl → H+ + Glycerophosphoethanolamine + tetradecenoate in the cytosol. Lysophospholipase L1 (2-acylglycerophosphoethanolamine, n-C14:1) (periplasm) (EC 3.1.1.5), no gene assigned.
- H2O + 1,2-ditetradec-7-enoyl-sn-glycerol 3-phosphate → H+ + tetradecenoate + 1-tetradec-7-enoyl-sn-glycerol 3-phosphate in the cytosol. Phospholipase A2 (phosphatidate, n-C14:1) (periplasm) (EC 3.1.1.4), no gene assigned.
- 15 NADPH + Acetyl-CoA + 22 H+ + 8 Malonyl-CoA → 7 H2O + 15 NADP + 9 CoA + 8 CO2 + octadecenoate in the cytosol. b-ketoacyl synthetase (n-C18:1) (EC 2.3.1.41), no gene assigned.
- 11 NADPH + 16 H+ + 6 Malonyl-CoA + Isobutyryl-CoA ⇌ 5 H2O + 11 NADP + 7 CoA + 6 CO2 + Fatty acid (Iso-C16:1) in the cytosol. b-ketoacyl synthetase (Iso-C16:1) (EC 2.3.1.41), no gene assigned.
- ATP + CoA + Fatty acid (Iso-C16:1) → PPi + AMP + Iso-C16:1 CoA in the cytosol. fatty-acid--CoA ligase (Iso-C16:1) (EC 6.2.1.3), no gene assigned.
- 13 NADPH + Acetyl-CoA + 19 H+ + 7 Malonyl-CoA → 6 H2O + 13 NADP + 8 CoA + 7 CO2 + hexadecenoate in the cytosol. b-ketoacyl synthetase (n-C16:1) (EC 2.3.1.41), no gene assigned.
- 11 NADPH + 16 H+ + 6 Malonyl-CoA + Isovaleryl-CoA ⇌ 5 H2O + 11 NADP + 7 CoA + 6 CO2 + Fatty acid (Iso-C17:1) in the cytosol. b-ketoacyl synthetase (Iso-C17:1) (EC 2.3.1.41), no gene assigned.
- ATP + CoA + Fatty acid (Iso-C17:1) → PPi + AMP + Iso-C17:1 CoA in the cytosol. fatty-acid--CoA ligase (Iso-C17:1) (EC 6.2.1.3), no gene assigned.
- 54.613 H2O + 59.98 ATP + 0.001787 NAD + 4.5e-05 NADH + 0.000335 NADPH + 0.000112 NADP + 0.000168 CoA + 0.01128 NH3 + 0.000223 FAD + 0.000223 Pyridoxal phosphate + 0.000223 S-Adenosyl-L-methionine + 0.000279 Acetyl-CoA + 0.2557 L-Glutamate + 0.000223 Heme + 0.003008 Mn2+ + 0.5953 Glycine + 0.003008 Zn2+ + 0.4991 L-Alanine + 0.2091 GTP + 0.3334 L-Lysine + 0.2342 L-Aspartate + 0.000223 GSH + 0.00376 Sulfate + 0.2874 L-Arginine + 0.1298 CTP + 0.2557 L-Glutamine + 0.2097 L-Serine + 0.000223 TPP + 0.003008 Cu2+ + 0.1493 L-Methionine + 0.1401 UTP + 0.004512 Ca2+ + 0.05523 L-Tryptophan + 0.18 L-Phenylalanine + 0.134 L-Tyrosine + 3.1e-05 Malonyl-CoA + 9.8e-05 Succinyl-CoA + 0.08899 L-Cysteine + 0.000223 Tetrahydrofolate + 0.004512 Cl- + 0.4378 L-Leucine + 0.02481 dATP + 0.03327 Putrescine + 0.0921 L-Histidine + 0.000223 5-10-Methylenetetrahydrofolate + 0.2148 L-Proline + 0.2342 L-Asparagine + 0.003008 Co2+ + 0.4119 L-Valine + 0.2465 L-Threonine + 0.000223 10-Formyltetrahydrofolate + 0.000223 Chorismate + 0.000223 Riboflavin + 0.02561 dGTP + 0.007519 Mg + 0.006744 Spermidine + 0.2823 L-Isoleucine + 0.000223 5-Methyltetrahydrofolate + 0.02561 dCTP + 0.02481 TTP + 0.000223 Siroheme + 5.5e-05 Bactoprenyl diphosphate + 0.006767 Fe2+ + 0.006767 fe3 + 0.001345 two linked disacharide tripeptide murein units (uncrosslinked, middle of chain) + 0.000605 two disacharide linked murein units, tripeptide crosslinked tetrapeptide (A2pm->D-ala) (middle of chain) + 0.005381 two linked disacharide tetrapeptide murein units (uncrosslinked, middle of chain) + 0.005448 two disacharide linked murein units, tetrapeptide corsslinked tetrapeptide (A2pm->D-ala) (middle of chain) + 0.000673 three disacharide linked murein units (tetrapeptide crosslinked tetrapeptide (A2pm->D-ala) & tetrapeptide corsslinked tetrapeptide (A2pm->D-ala)) (middle of chain) → 59.81 ADP + 58.8062 Phosphate + 0.7498 PPi + 59.81 H+ + Biomass in the cytosol. Biomass_Bacteria, no gene assigned.
- Acetyl-CoA + D-Glucose → CoA + 6-Acetyl-D-glucose in the cytosol. D-glucose O-acetyltransferase (EC 2.3.1.79), no gene assigned.
- Acetyl-CoA + Hexanoate ⇌ Acetate + Hexanoyl-CoA in the cytosol. Acetyl-CoA:hexanoate-CoA transferase (EC 2.8.3.8), no gene assigned.
- Acetyl-CoA + Spermidine → CoA + H+ + N8-Acetylspermidine in the cytosol. Spermidine acetyltransferase (N8) (EC 2.3.1.57), no gene assigned.
- 2 Acetyl-CoA + Spermine → 2 CoA + 2 H+ + N1,N12-Diacetylspermine in the cytosol. Spermidine acetyltransferase (spermine) (EC 2.3.1.57), no gene assigned.
- Acetyl-CoA + Phosphinothricin ⇌ CoA + N-Acetylphinothricin in the cytosol. acetyl-CoA:phosphinothricin N-acetyltransferase (EC 2.3.1.183), no gene assigned.
- H2O + Selenocystathionine ⇌ NH3 + 2-Oxobutyrate + Selenocysteine in the cytosol. Selenocystathionine Lysteine-lyase (deaminating) (EC 4.4.1.1), no gene assigned.
- 2-Oxobutyrate + 2-Hydroxyethyl-ThPP → TPP + 2-Aceto-2-hydroxybutanoate in the cytosol. (S)-2-Aceto-2-hydroxybutanoate pyruvate-lyase (carboxylating) (EC 2.2.1.6), no gene assigned.
- TPP + ALCTT ⇌ Pyruvate + 2-Hydroxyethyl-ThPP in the cytosol. 2-Acetolactate pyruvate-lyase (carboxylating) (EC 2.2.1.6), no gene assigned.
- H2O + Cystathionine ⇌ NH3 + Pyruvate + Homocysteine in the cytosol. Cystathionine L-homocysteine-lyase (deaminating) (EC 4.4.1.8), no gene assigned.
- CoA + Pyruvate + Oxidizedferredoxin → CO2 + Acetyl-CoA + H+ + Reducedferredoxin in the cytosol. rxn05938 (EC 1.2.7.1), no gene assigned.
- 2 L-Glutamate + Oxidizedferredoxin ⇌ 2-Oxoglutarate + L-Glutamine + 2 H+ + Reducedferredoxin in the cytosol. L-Glutamate:ferredoxin oxidoreductase (transaminating) (EC 1.4.7.1), no gene assigned.
- 2-Oxoglutarate + 4-Hydroxy-L-glutamate ⇌ L-Glutamate + 4-Hydroxy-2-oxoglutarate in the cytosol. 4-Hydroxy-L-glutamate:2-oxoglutarate aminotransferase (EC 2.6.1.23, 2.6.1.1), no gene assigned.
- ATP + L-Glutamate + 10-Formyltetrahydrofolate → ADP + Phosphate + H+ + 10-Formyl-THF-L-glutamate in the cytosol. 10-Formyltetrahydrofolate:L-glutamate ligase (ADP-forming) (EC 6.3.2.12, 6.3.2.17), no gene assigned.
- ATP + L-Glutamate + 10-Formyl-THF-L-glutamate → ADP + Phosphate + H+ + 10-Formyl-THF-polyglutamate in the cytosol. 10-Formyltetrahydrofolyl L-glutamate:L-glutamate gamma-ligase (EC 6.3.2.17), no gene assigned.
- L-Glutamate + Aromatic oxo acid → 2-Oxoglutarate + 3 H+ + Aromatic amino acid in the cytosol. Aromatic-amino-acid:2-oxoglutarate aminotransferase (EC 2.6.1.57), no gene assigned.
- NADPH + CO2 + 2-Oxoglutarate → NADP + 2 H+ + Oxalosuccinate in the cytosol. Oxalosuccinate:NADP+ oxidoreductase (decarboxylating) (EC 1.1.1.42), no gene assigned.
- CO2 + H+ + Succinyl-CoA + Reducedferredoxin ⇌ CoA + 2-Oxoglutarate + Oxidizedferredoxin in the cytosol. 2-oxoglutarate synthase (rev) (EC 1.2.7.3), no gene assigned.
- NADH + 2-Oxoglutarate + H+ → NAD + 2-Hydroxyglutarate in the cytosol. rxn11732 (EC 1.1.1.95), no gene assigned.
- 2 Oxidizedferredoxin + H2 → 2 H+ + 2 Reducedferredoxin in the cytosol. Reduced ferredoxin:H+ oxidoreductase (EC 1.12.7.2), no gene assigned.
- NADP + H+ + Reducedferredoxin ⇌ NADPH + Oxidizedferredoxin in the cytosol. Ferredoxin:NADP+ oxidoreductase (EC 1.18.1.2), no gene assigned.
- CoA + 2-Oxobutyrate + Oxidizedferredoxin ⇌ CO2 + H+ + Propionyl-CoA + Reducedferredoxin in the cytosol. 2-oxobutanoate:ferredoxin 2-oxidoreductase (CoA-propionylating) (EC 1.2.7.1, 1.2.7.2), no gene assigned.